Miscellaneous in Streptococcus agalactiae GB00092
Subsystem of AGORA2 Streptococcus agalactiae GB00092, a genome-scale metabolic model of Streptococcus agalactiae GB00092, version 2.01. It holds 10 reactions and 17 genes.

1. D-Glyceraldehyde 3-phosphate phosphatase
   L-arginine + Glyceraldehyde 3-phosphate ⇌ H+ + L-N2-(2-Carboxyethyl)arginine + phosphate  (cytosol)
   Genes: WP_001226242.1 or murA or SAG0309_RS116830 or SAG0309_RS116945

2. Carboxylic Acid Dissociation, EC 4.2.1.1
   CO2 + H2O ⇌ H+ + Bicarbonate  (cytosol)
   Genes: SAG0309_RS112080 or (QOR44_RS02155 or WP_000214742.1)
   MetaNetX MNXR2856

3. Peptidylproline Cis-Trans-Isomerase, EC 5.2.1.8
   Peptidylproline-(Omega=0) ⇌ Peptidylproline-(Omega=180)  (cytosol)
   Genes: WP_000933071.1
   Rhea 16240; KEGG R04273

4. S-Adenosyl-L-Methionine:tRNA Guanine N7-Methyltransferase;, EC 2.1.1.33
   tRNA-Containing-N7-Methylguanine + S-Adenosyl-L-homocysteine + H+ ⇌ tRNA-Guanine + S-Adenosyl-L-methionine  (cytosol)
   Genes: WP_000452018.1 or WP_000670052.1 or WP_000932322.1 or WP_001049189.1
   Rhea 42711; KEGG R00600

5. alcohol:NAD+ oxidoreductase
   2-Hydroxymethylnaphthalene + NAD+ ⇌ 2-Naphthaldehyde + H+ + NADH  (cytosol)
   Genes: SAG0309_RS112555 or QOR44_RS07990 or SAG0309_RS118485 or SAG0309_RS112560

6. alcohol:NAD+ oxidoreductase
   1-Hydroxymethylnaphthalene + NAD+ ⇌ 1-Naphthaldehyde + H+ + NADH  (cytosol)
   Genes: SAG0309_RS118485 or SAG0309_RS112560 or QOR44_RS07990 or SAG0309_RS112555

7. primary_alcohol:NAD+ oxidoreductase
   Primary alcohol + NAD+ ⇌ Aldehyde + H+ + NADH  (cytosol)
   Genes: SAG0309_RS118485 or SAG0309_RS112560 or SAG0309_RS112555 or QOR44_RS07990

8. Secondary_alcohol:NAD+ oxidoreductase
   Secondary alcohol + NAD+ ⇌ H+ + Ketone + NADH  (cytosol)
   Genes: QOR44_RS07990 or SAG0309_RS112555 or SAG0309_RS118485 or SAG0309_RS112560

9. CTP:D-Tagatose 6-Phosphate 1-Phosphotransferase
   D-tagatofuranose 6-phosphate(2-) + CTP ⇌ D-tagatofuranose 1,6-bisphosphate(4-) + CDP + H+  (cytosol)
   Genes: SAG0309_RS119055
   MetaNetX MNXR105355

10. ITP:D-Tagatose 6-Phosphate 1-Phosphotransferase
   D-tagatofuranose 6-phosphate(2-) + ITP(3-) ⇌ D-tagatofuranose 1,6-bisphosphate(4-) + H+ + IDP(3-)  (cytosol)
   Genes: SAG0309_RS119055
   MetaNetX MNXR105356